Lactobacillus aviarius strain UMNLAv98 (Tjmoutinho/Lactobacillus): Sphingolipid metabolism
Organism: Ligilactobacillus aviarius
3 reactions and 2 genes.
The model file names no subsystems; reactions are grouped by the subsystem or pathway that their identifiers have in BiGG, VMH, KEGG or MetaCyc, so a group may be only a fragment of its pathway.

1. beta-D-Galactosyl-1,4-beta-D-glucosylceramide galactohydrolase (rxn11567_c), EC 3.2.1.23
   H2O + LacCer <=> Galactose + Glucocerebroside  (cytosol)
   Genes: 1606__SBML_DOT?SBML_DOT__peg_._695

2. beta-D-Galactosyl-1,4-beta-D-glucosylceramide galactohydrolase (rxn02409_c), EC 3.2.1.23
   H2O + LacCer <=> beta D-Galactose + Glucocerebroside  (cytosol)
   Genes: 1606__SBML_DOT?SBML_DOT__peg_._695

3. Sphingomyelin cholinephosphohydrolase (rxn01844_c), EC 3.1.4.12
   H2O + Sphingomyelin <=> H+ + Ceramide + Phosphocholine  (cytosol)
   Genes: 1606__SBML_DOT?SBML_DOT__peg_._300

Genes: 1606__SBML_DOT?SBML_DOT__peg_._695, 1606__SBML_DOT?SBML_DOT__peg_._300